One subsystem of The Consensus Genome-Scale Metabolic Model of Yeast (hongzhonglu/digital_cell_course), a genome-scale metabolic model of Saccharomyces cerevisiae S288C: 10 reactions and 9 genes.

reaction | equation | compartment | EC | gene rule | PMID
4-amino-4-deoxychorismate synthase | chorismate + L-glutamine -> 4-amino-4-deoxychorismate + L-glutamate | cytoplasm | 2.6.1.85 | ABZ1 | -
4-aminobenzoate synthase | 4-amino-4-deoxychorismate -> 4-aminobenzoate + H+ + pyruvate | cytoplasm | 4.1.3.38 | ABZ2 | -
dihydrofolate synthase | 7,8-dihydropteroate + ATP + L-glutamate -> ADP + dihydrofolic acid + H+ + phosphate | cytoplasm | 6.3.2.12 | FOL3 | 11731153
dihydrofolate reductase | dihydrofolic acid + H+ + NADPH -> NADP(+) + THF | cytoplasm | 1.5.1.3 | DFR1 | -
tetrahydrofolate:L-glutamate gamma-ligase (ADP-forming) | ATP + L-glutamate + THF <-> 5,6,7,8-tetrahydrofolyl-L-glutamic acid + ADP + H+ + phosphate | cytoplasm | 6.3.2.17 | RMA1 or MET7 | 10799479, 21190580
dihydroneopterin aldolase | 7,8-dihydroneopterin -> 2-amino-6-(hydroxymethyl)-7,8-dihydropteridin-4-ol + glycolaldehyde | mitochondrion | 2.5.1.15, 2.7.6.3, 4.1.2.25 | FOL1 | -
dihydropteroate synthase | 2-amino-6-(hydroxymethyl)-7,8-dihydropteridin-4-ol + 4-aminobenzoate -> 7,8-dihydropteroate + H2O | mitochondrion | 2.5.1.15, 2.7.6.3, 4.1.2.25 | FOL1 | -
GTP cyclohydrolase I | GTP + H2O -> 7,8-dihydroneopterin 3'-triphosphate + formate + H+ | cytoplasm | 3.5.4.16 | FOL2 | -
dihydroneopterin triphosphate pyrophosphatase | 7,8-dihydroneopterin 3'-triphosphate + H2O -> 7,8-dihydroneopterin 3'-phosphate + diphosphate + H+ | cytoplasm | - | - | -
dihydroneopterin monophosphate dephosphorylase | 7,8-dihydroneopterin 3'-phosphate + H2O -> 7,8-dihydroneopterin + phosphate | cytoplasm | 3.6.-.- | GET3 | -

Genes: ABZ1, ABZ2, DFR1, FOL3, FOL1, GET3, FOL2, RMA1, MET7

Subsystem: Folate biosynthesis